A KEGG organism pathway
Organism: Salmonella enterica subsp. enterica serovar Heidelberg CFSAN002069 (Prokaryotes > Bacteria > Enterobacteria > Salmonella)
Derived from the reference map by orthology, which does not show that the pathway is active here.
Only part of this genome's gene assignments is listed here.

## Reaction sequence 1
Step 1: L-Glutamate => gamma-L-Glutamyl-L-cysteine. ATP + L-Glutamate + L-Cysteine <=> ADP + Orthophosphate + gamma-L-Glutamyl-L-cysteine (R00894, EC 6.3.2.2). Catalysed by glutamate---cysteine ligase: CFSAN002069_18175; glutamate---cysteine ligase / carboxylate-amine ligase: CFSAN002069_05930.
Step 2: gamma-L-Glutamyl-L-cysteine => Glutathione. ATP + gamma-L-Glutamyl-L-cysteine + Glycine <=> ADP + Orthophosphate + Glutathione (R00497, EC 6.3.2.3). Catalysed by glutathione synthase: CFSAN002069_16680.

## Further reactions
- 5-Oxoproline => L-Glutamate. ATP + 5-Oxoproline + 2 H2O <=> ADP + Orthophosphate + L-Glutamate (R00251, EC 3.5.2.9). Catalysed by 5-oxoprolinase (ATP-hydrolysing) subunit A: CFSAN002069_05265; 5-oxoprolinase (ATP-hydrolysing) subunit B: CFSAN002069_05275; 5-oxoprolinase (ATP-hydrolysing) subunit C: CFSAN002069_05270.
- NADPH + Glutathione disulfide => NADP+ + Glutathione. 2 Glutathione + NADP+ <=> Glutathione disulfide + NADPH + H+ (R00115, EC 1.8.1.7). Catalysed by glutathione reductase (NADPH): CFSAN002069_14070.
- Glutathione => Glutathione disulfide. Hydrogen peroxide + 2 Glutathione <=> Glutathione disulfide + 2 H2O (R00274, EC 1.11.1.9). Catalysed by glutathione peroxidase: btuE (CFSAN002069_02305).
- Glutathione => Cys-Gly + L-Glutamate. Glutathione + H2O <=> Cys-Gly + L-Glutamate (R00494, EC 3.4.19.13). Catalysed by gamma-glutamyltranspeptidase / glutathione hydrolase: ggt (CFSAN002069_14425).
- Cys-Gly => Glycine + L-Cysteine. Cys-Gly + H2O <=> L-Cysteine + Glycine (R00899, EC 3.4.11.1, 3.4.11.2, 3.4.11.23). Catalysed by leucyl aminopeptidase: CFSAN002069_09805; aminopeptidase N: pepN (CFSAN002069_03720); PepB aminopeptidase: CFSAN002069_19085.
- Glutathione + L-Amino acid => (5-L-Glutamyl)-L-amino acid + Cys-Gly. Glutathione + L-Amino acid <=> Cys-Gly + (5-L-Glutamyl)-L-amino acid (R01262, EC 2.3.2.2). Catalysed by gamma-glutamyltranspeptidase / glutathione hydrolase: ggt.
- Spermidine + Glutathione => Glutathionylspermidine. ATP + Glutathione + Spermidine <=> ADP + Orthophosphate + Glutathionylspermidine (R01917, EC 6.3.1.8). Catalysed by glutathionylspermidine amidase/synthetase: CFSAN002069_16450.
- Glutathionylspermidine => Spermidine + Glutathione. Glutathionylspermidine + H2O <=> Glutathione + Spermidine (R01918, EC 3.5.1.78). Catalysed by glutathionylspermidine amidase/synthetase: CFSAN002069_16450.
- RX + Glutathione => R-S-Glutathione. RX + Glutathione <=> Halide + R-S-Glutathione (R03522, EC 2.5.1.18). Catalysed by glutathione S-transferase: CFSAN002069_01745, CFSAN002069_04540, CFSAN002069_10765, CFSAN002069_20110.
- R-S-Glutathione => R-S-Cysteinylglycine + L-Glutamate. R-S-Glutathione + H2O <=> R-S-Cysteinylglycine + L-Glutamate (R03916, EC 2.3.2.2). Catalysed by gamma-glutamyltranspeptidase / glutathione hydrolase: ggt.
- R-S-Cysteinylglycine => S-Substituted L-cysteine + Glycine. R-S-Cysteinylglycine + H2O <=> S-Substituted L-cysteine + Glycine (R04951, EC 3.4.11.1, 3.4.11.2, 3.4.11.23). Catalysed by leucyl aminopeptidase: CFSAN002069_09805; aminopeptidase N: pepN; PepB aminopeptidase: CFSAN002069_19085.
- NADP+ => NADPH. Isocitrate + NADP+ <=> 2-Oxoglutarate + CO2 + NADPH + H+ (R00267, EC 1.1.1.42). Catalysed by isocitrate dehydrogenase: CFSAN002069_02820.
- NADP+ => NADPH. 6-Phospho-D-gluconate + NADP+ <=> D-Ribulose 5-phosphate + CO2 + NADPH + H+ (R01528, EC 1.1.1.44). Catalysed by 6-phosphogluconate dehydrogenase: CFSAN002069_21415.
- NADP+ => NADPH. beta-D-Glucose 6-phosphate + NADP+ <=> D-Glucono-1,5-lactone 6-phosphate + NADPH + H+ (R02736, EC 1.1.1.363, 1.1.1.49). Catalysed by glucose-6-phosphate 1-dehydrogenase: CFSAN002069_22395.
- L-Ornithine => Putrescine. L-Ornithine <=> Putrescine + CO2 (R00670, EC 4.1.1.17). Catalysed by ornithine decarboxylase: CFSAN002069_05335, CFSAN002069_16585.
- Putrescine => Spermidine. S-Adenosylmethioninamine + Putrescine <=> 5'-Methylthioadenosine + Spermidine (R01920, EC 2.5.1.16). Catalysed by spermidine synthase: CFSAN002069_08350.
- Cadaverine => Aminopropylcadaverine. S-Adenosylmethioninamine + Cadaverine <=> 5'-Methylthioadenosine + Aminopropylcadaverine (R08359, EC 2.5.1.16). Catalysed by spermidine synthase: CFSAN002069_08350.

This pathway is Glutathione metabolism - Salmonella enterica subsp. enterica serovar Heidelberg CFSAN002069.
KEGG pathway senh00480
Class: Metabolism > Metabolism of other amino acids

## Modules complete in this genome
- Glutathione biosynthesis, glutamate => glutathione (M00118)
